One subsystem of AGORA2 Staphylococcus aureus subsp aureus 71193, a genome-scale metabolic model of Staphylococcus aureus subsp aureus 71193, version 2.01: 11 reactions and 12 genes.

- D-Erythrose 4-phosphate + Water + Phosphoenolpyruvate → 2-Dehydro-3-deoxy-D-arabino-heptonate 7-phosphate + hydrogenphosphate in the cytosol. 3-deoxy-D-arabino-heptulosonate 7-phosphate synthetase (EC 4.1.2.15), encoded by unknown gene and ST398NM01_RS08250 and unknown gene. MetaNetX MNXR1486.
- 2-Dehydro-3-deoxy-D-arabino-heptonate 7-phosphate → 3-Dehydroquinate + hydrogenphosphate in the cytosol. 3-dehydroquinate synthase (EC 4.2.3.4), encoded by ST398NM01_RS06845. MetaNetX MNXR1594.
- 3-Dehydroquinate → 3-Dehydroshikimate + Water in the cytosol. 3-dehydroquinate dehydratase, irreversible (EC 4.2.1.10), encoded by ST398NM01_RS03865. MetaNetX MNXR55233.
- 3-Dehydroshikimate + proton + Nicotinamide adenine dinucleotide phosphate - reduced ⇌ Nicotinamide adenine dinucleotide phosphate + Shikimate in the cytosol. shikimate dehydrogenase (EC 1.1.1.25), encoded by ST398NM01_RS07530. MetaNetX MNXR55917.
- ATP + Shikimate → ADP + proton + Shikimate 5-phosphate in the cytosol. shikimate kinase (EC 2.7.1.71), encoded by 1155084.3.1353_1.peg. MetaNetX MNXR4842.
- Phosphoenolpyruvate + Shikimate 5-phosphate ⇌ 5-O-(1-Carboxyvinyl)-3-phosphoshikimate + hydrogenphosphate in the cytosol. 3-phosphoshikimate 1-carboxyvinyltransferase (EC 2.5.1.19), encoded by 1155084.3.1282.peg. MetaNetX MNXR4464.
- 5-O-(1-Carboxyvinyl)-3-phosphoshikimate → chorismate + hydrogenphosphate in the cytosol. chorismate synthase (EC 4.2.3.5), encoded by 1155084.3.1284_9.peg. MetaNetX MNXR1160.
- chorismate → Prephenate in the cytosol. chorismate mutase (EC 5.4.99.5), encoded by 1155084.3.1539_10.peg. MetaNetX MNXR1159.
- L-Arogenate + Oxaloacetate ⇌ L-aspartate + Prephenate in the cytosol. L-arogenate:2-oxoglutarate aminotransferase (EC 2.6.1.57), encoded by 1155084.3.1740_21.peg or 1155084.3.2456_20.peg or 1155084.3.638_17.peg. MetaNetX MNXR8691.
- proton + Prephenate → Carbon dioxide + Water + keto-phenylpyruvate in the cytosol. prephenate dehydratase (EC 4.2.1.51), encoded by 1155084.3.1708_13.peg. MetaNetX MNXR4404.
- 2-Oxoglutarate + L-phenylalanine ⇌ L-glutamate + keto-phenylpyruvate in the cytosol. Phenylalanine Transaminase (EC 2.6.1.1, 2.6.1.42, 2.6.1.5, 2.6.1.57, 2.6.1.58, 2.6.1.9), encoded by 1155084.3.1740_21.peg or 1155084.3.2456_20.peg or 1155084.3.638_17.peg. Rhea 25155; KEGG R00694; MetaNetX MNXR102631.

Genes: 1155084.3.1539_10.peg, 1155084.3.1284_9.peg, ST398NM01_RS08250, ST398NM01_RS06845, ST398NM01_RS03865, 1155084.3.1740_21.peg, 1155084.3.2456_20.peg, 1155084.3.638_17.peg, 1155084.3.1708_13.peg, 1155084.3.1282.peg, ST398NM01_RS07530, 1155084.3.1353_1.peg

Subsystem: Phenylalanine metabolism